One subsystem of AGORA2 Salmonella enterica subsp enterica serovar Agona str 38 O 03, a genome-scale metabolic model of Salmonella enterica subsp enterica serovar Agona str 38 O 03, version 2.01: 29 reactions and 36 genes.

- 5 Methyltetrahydropteroyltri L glutamate + S-Adenosyl-L-homocysteine + H+ <=> S-Adenosyl-L-methionine + Tetrahydropteroyltri L glutamate in the cytosol. Methyltransferase (EC 2.1.1.-), encoded by WP_006648276.1 or SA38_RS21495. MetaNetX MNXR29256.
- 3 S-Adenosyl-L-methionine <=> 3 5-Methylthioadenosine + 4 H+ + Nicotianamine in the cytosol. S-adenosyl-L-methionine:S-adenosyl-L-methionine 3-amino-3-carboxypropyltransferase, encoded by SA38_RS25190 or WP_001537831.1.
- S-Adenosyl-L-homocysteine + H2O <=> Adenosine + L-homocysteine in the cytosol. Adenosylhomocysteinase (EC 3.3.1.1), encoded by WP_001007164.1. MetaNetX MNXR578.
- L-homocysteine + L-serine => L-cystathionine + H2O in the cytosol. Cystathionine Beta-Synthase (EC 4.2.1.22), encoded by 1265621.3.4018_5.peg or 1265621.3.4029_5.peg. Rhea 10115; KEGG R01290; MetaNetX MNXR97019.
- L-cystathionine + H2O => L-homocysteine + Ammonium + Pyruvate in the cytosol. cystathionine b-lyase (EC 4.4.1.8), encoded by SA38_RS24945 or WP_000130270.1. MetaNetX MNXR93712.
- 5-Methyltetrahydrofolate + L-homocysteine => H+ + L-methionine + 5,6,7,8-Tetrahydrofolate in the cytosol. Methionine Synthase (EC 2.1.1.13), encoded by 1265621.3.1599.peg. Rhea 11175; KEGG R00946; MetaNetX MNXR101481.
- ATP + H2O + L-methionine => S-Adenosyl-L-methionine + phosphate + Diphosphate in the cytosol. Methionine Adenosyltransferase (EC 2.5.1.6), encoded by SA38_RS09905. Rhea 21083; KEGG R00177; MetaNetX MNXR101407.
- H2O + L-methionine => 2-Oxobutanoate + Methanethiol + Ammonium in the cytosol. methionine g lyase (EC 4.4.1.11), encoded by SA38_RS16590. MetaNetX MNXR83302.
- H2O + O-Succinyl-L-homoserine <=> 2-Oxobutanoate + H+ + Ammonium + Succinate in the cytosol. O-succinylhomoserine lyase (elimination), reversible (EC 4.2.99.9), encoded by SA38_RS22870 or WP_000197213.1. MetaNetX MNXR84197.
- L-cysteine + O-Succinyl-L-homoserine <=> L-cystathionine + H+ + Succinate in the cytosol. O-succinylhomoserine lyase reversible (EC 4.2.99.9), encoded by WP_000197213.1 or SA38_RS22870. MetaNetX MNXR15065.
- L-methionine <=> 2-Aminobut-2-enoate + Methanethiol in the cytosol. L-methionine methanethiol-lyase, encoded by SA38_RS16590.
- L-Methionine Sulfoxide + Reduced thioredoxin <=> H2O + L-methionine + Oxidized thioredoxin in the cytosol. L-methionine-S-oxide reductase, reversible (EC 1.8.4.13, 1.8.4.14), encoded by SA38_RS11750. MetaNetX MNXR83306.
- O-Acetyl-L-serine + Reduced thioredoxin + thiosulfate(2-) <=> Acetate + L-cysteine + H+ + Sulfite + Oxidized thioredoxin in the cytosol. cysteine synthase (Thiosulfate) (EC 2.5.1.47), encoded by WP_001537831.1 or SA38_RS25190. MetaNetX MNXR82091.
- L-cysteine + H2O => Hydrogen sulfide + Ammonium + Pyruvate in the cytosol. Cysteine Desulfhydrase (EC 4.4.1.1), encoded by WP_000130270.1 or SA38_RS24945. MetaNetX MNXR82085.
- O-Acetyl-L-serine + Hydrogen sulfide => Acetate + L-cysteine + H+ in the cytosol. cysteine synthase (EC 2.5.1.47), encoded by 1265621.3.4018_5.peg or 1265621.3.4029_5.peg. MetaNetX MNXR30965.
- 2-Oxoglutarate + L-cysteine <=> L-glutamate + 3-mercaptopyruvate in the cytosol. Cysteine Transaminase (EC 2.6.1.1, 2.6.1.3), encoded by WP_000612080.1. KEGG R00896; MetaNetX MNXR96990.
- 2-keto-4-methylthiobutyrate + L-glutamate => 2-Oxoglutarate + L-methionine in the cytosol. 2-keto-4-methylthiobutyrate transamination (EC 2.6.1.5, 2.6.1.57), encoded by SA38_RS08860. KEGG R07396; MetaNetX MNXR95923.
- 3-mercaptopyruvate + Sulfite => Pyruvate + thiosulfate(2-) in the cytosol. 3-Mercaptopyruvate:Cyanide Sulfurtransferase (EC 2.8.1.2), encoded by SA38_RS23960 or WP_000090724.1. Rhea 21743; KEGG R03105.
- 3-Sulfolactate <=> H+ + Pyruvate + Sulfite in the cytosol. 3-sulfolactate bisulfite-lyase, encoded by SA38_RS11200 or WP_001237787.1.
- 3-Mercaptolactate + NAD+ <=> H+ + 3-mercaptopyruvate + NADH in the cytosol. 3-Mercaptolactate:NAD+ Oxidoreductase (EC 1.1.1.27), encoded by SA38_RS25520. MetaNetX MNXR69411.
- hydrogen cyanide + 3-mercaptopyruvate => H+ + Pyruvate + thiocyanate in the cytosol. 3-Mercaptopyruvate Sulfurtransferase (EC 2.8.1.2), encoded by WP_000090724.1 or SA38_RS23960. KEGG R03106; MetaNetX MNXR101422.
- O-Acetyl-L-homoserine + L-cysteine => Acetate + L-cystathionine + H+ in the cytosol. O-Acetyl-L-homoserine succinate-lyase (adding cysteine) (EC 2.5.1.48), encoded by 1265621.3.3505.peg. MetaNetX MNXR79604.
- 5 Methyltetrahydropteroyltri L glutamate + L-homocysteine => L-methionine + Tetrahydropteroyltri L glutamate in the cytosol. 5 methyltetrahydropteroyltriglutamate homocysteine S methyltransferase (EC 2.1.1.14), encoded by 1265621.3.3205_18.peg. MetaNetX MNXR7613.
- S-Adenosyl-L-homocysteine + H2O <=> Adenine + S-Ribosyl-L-homocysteine in the cytosol. S-adenosylhomocysteine nucleosidase reversible (EC 3.2.2.9), encoded by SA38_RS27605 and SA38_RS27605. MetaNetX MNXR579.
- S-Ribosyl-L-homocysteine => 4,5-dihydroxy-2,3-pentanedione + L-homocysteine in the cytosol. S-ribosylhomocysteine cleavage enzyme (EC 4.4.1.21), encoded by WP_001130195.1 or SA38_RS07645. MetaNetX MNXR4623.
- L-homoserine + Succinyl-CoA => CoA + O-Succinyl-L-homoserine in the cytosol. homoserine O-succinyltransferase (EC 2.3.1.46), encoded by 1265621.3.1606.peg. MetaNetX MNXR3051.
- Phosphoadenosine phosphosulfate + Reduced thioredoxin => 2 H+ + adenosine 3,5-bismonophosphate(4-) + Sulfite + Oxidized thioredoxin in the cytosol. RE3009C, encoded by (SA38_RS25455 and unknown gene) or WP_001662314.1. MetaNetX MNXR83571.
- Acetyl-CoA + L-serine => O-Acetyl-L-serine + CoA in the cytosol. Serine acetyltransferase (EC 2.3.1.30), encoded by 1265621.3.4092_1.peg. MetaNetX MNXR4808.
- L-serine => Ammonium + Pyruvate in the cytosol. L-Serine Ammonia-Lyase Ec:4.3.1.17, encoded by WP_000622082.1 or ((SA38_RS22365 or SA38_RS24825 or SA38_RS09340 or SA38_RS12745) and (SA38_RS12745 or SA38_RS09340 or SA38_RS24825 or SA38_RS22365)). MetaNetX MNXR84190.

Genes: WP_006648276.1, SA38_RS21495, WP_001007164.1, SA38_RS27605, SA38_RS25190, WP_001537831.1, WP_000130270.1, SA38_RS24945, 1265621.3.4018_5.peg, 1265621.3.4029_5.peg, WP_000612080.1, SA38_RS23960, WP_000090724.1, 1265621.3.1606.peg, SA38_RS25520, SA38_RS09905, 1265621.3.3505.peg, SA38_RS16590, 1265621.3.1599.peg, SA38_RS11750, 1265621.3.3205_18.peg, SA38_RS25455, WP_001662314.1, WP_001130195.1, SA38_RS07645, 1265621.3.4092_1.peg, WP_000197213.1, SA38_RS22870, SA38_RS11200, WP_001237787.1, SA38_RS08860, WP_000622082.1, SA38_RS22365, SA38_RS24825, SA38_RS09340, SA38_RS12745

Subsystem: Methionine and cysteine metabolism